Pathway: Styrene degradation - Lactococcus lactis subsp. cremoris SK11
KEGG pathway llc00643
Organism: Lactococcus lactis subsp. cremoris SK11 (Prokaryotes > Bacteria > Bacilli > Lactococcus)
The steps and any description are KEGG's general ones. This genome's genes are matched to them by orthology.
Class: Metabolism > Xenobiotics biodegradation and metabolism

Reactions:
- Acrylamide => Acrylic acid. Acrylic acid + Ammonia <=> Acrylamide + H2O (R05551, EC 3.5.1.4). Catalysed by amidase: LACR_0172.
- 3-Vinylcatechol => 2-Hydroxy-6-oxoocta-2,4,7-trienoate. 3-Vinylcatechol + Oxygen <=> 2-Hydroxy-6-oxoocta-2,4,7-trienoate (R05404, EC 1.13.11.2). Catalysed by catechol 2,3-dioxygenase: LACR_0982.
- 2-Phenylacetamide => Phenylacetic acid. 2-Phenylacetamide + H2O <=> Phenylacetic acid + Ammonia (R02540, EC 3.5.1.4). Catalysed by amidase: LACR_0172.
